Transport, Outer Membrane in Acinetobacter pittii PHEA 2
Subsystem of EMBL GEMs Acinetobacter pittii PHEA 2, a genome-scale metabolic model of Acinetobacter pittii PHEA 2. It holds 38 reactions and 23 genes.
The model file names no subsystems; reactions are grouped by the subsystem or pathway that their identifiers have in BiGG, VMH, KEGG or MetaCyc, so a group may be only a fragment of its pathway.

1. 1,4-alpha-D-glucan transport via diffusion (extracellular to periplasm) irreversible (14GLUCANtexi), EC 2.4.1.161
   1,4-alpha-D-glucan [extracellular space] → 1,4-alpha-D-glucan [periplasm]
   Genes: YP_004996562.1

2. Ketogluconate transport via diffusion  extracellular to periplasm (2DHGLCNtex)
   2-Dehydro-D-gluconate [extracellular space] ⇌ 2-Dehydro-D-gluconate [periplasm]

3. 3,4DHBZt2 (3_4DHBZt2)
   3,4-Dihydroxybenzoate [extracellular space] ⇌ 3,4-Dihydroxybenzoate [periplasm]
   Genes: YP_004995131.1

4. DHCINM transport via diffusion  extracellular to periplasm (34DHCINMtex)
   3,4-Dihydroxy-trans-cinnamate [extracellular space] ⇌ 3,4-Dihydroxy-trans-cinnamate [periplasm]

5. 3OXOADPt LPAREN ex RPAREN (3OXOADPt_ex)
   3-Oxoadipate [extracellular space] ⇌ 3-Oxoadipate [periplasm]

6. 4-Hydroxybenzoate transport (extracellular) (4HBZtex)
   4-Hydroxybenzoate [extracellular space] ⇌ 4-Hydroxybenzoate [periplasm]
   Genes: YP_004994918.1 or YP_004996298.1

7. Adenosine transport via diffusion (extracellular to periplasm) (ADNtex)
   Adenosine [extracellular space] ⇌ Adenosine [periplasm]
   Genes: YP_004997091.1

8. Arsenate transporter (extracellular to periplasm) (ASO4tex)
   Arsenate [extracellular space] ⇌ Arsenate [periplasm]
   Genes: YP_004994918.1 or YP_004996298.1

9. Benzoate transport via diffusion (extracellular to periplasm) (BZtex)
   Benzoate [extracellular space] ⇌ Benzoate [periplasm]
   Genes: YP_004994655.1 or YP_004994918.1 or YP_004996298.1

10. CHOLS LPAREN ex RPAREN (CHOLS_ex)
   Choline sulfate [extracellular space] ⇌ Choline sulfate [periplasm]
   Genes: YP_004997751.1

11. Chloramphenicol transport via TolC system (CMtpp)
   Chloramphenicol [periplasm] + H+ [periplasm] → H+ [cytosol] + Chloramphenicol [extracellular space]
   Genes: (YP_004995502.1 and YP_004996349.1 and YP_004996452.1) or (YP_004995530.1 and YP_004996349.1 and YP_004997435.1) or (YP_004996349.1 and YP_004996452.1 and YP_004997435.1)

12. Conyferyl alcohol transport via diffusion  extracellular to periplasm (CONFRLtex)
   Coniferol [extracellular space] ⇌ Coniferol [periplasm]

13. Cromate transport via diffusion (extracellular to periplasm) (CRO4tex)
   Chromate [extracellular space] ⇌ Chromate [periplasm]
   Genes: YP_004994918.1 or YP_004996298.1

14. Deoxyadenosine transport via diffusion (extracellular to periplasm) (DADNtex)
   Deoxyadenosine [extracellular space] ⇌ Deoxyadenosine [periplasm]
   Genes: YP_004997091.1

15. Deoxycytidine transport via diffusion (extracellular to periplasm) (DCYTtex)
   Deoxycytidine [extracellular space] ⇌ Deoxycytidine [periplasm]
   Genes: YP_004997091.1

16. Doxorubicin transport via TolC system (DOXRBCNtpp)
   Doxorubicin [periplasm] + H+ [periplasm] → H+ [cytosol] + Doxorubicin [extracellular space]
   Genes: (YP_004995502.1 and YP_004996349.1 and YP_004996452.1) or (YP_004995530.1 and YP_004996349.1 and YP_004997435.1) or (YP_004996349.1 and YP_004996452.1 and YP_004997435.1)

17. Fusidic acid transport via TolC system (FUSAtpp)
   Fusidic acid [periplasm] + H+ [periplasm] → H+ [cytosol] + Fusidic acid [extracellular space]
   Genes: (YP_004995502.1 and YP_004996349.1 and YP_004996452.1) or (YP_004995530.1 and YP_004996349.1 and YP_004997435.1) or (YP_004996349.1 and YP_004996452.1 and YP_004997435.1)

18. Guanine transport via diffusion (extracellular to periplasm) (GUAtex)
   Guanine [extracellular space] ⇌ Guanine [periplasm]
   Genes: YP_004994918.1 or YP_004996298.1 or YP_004997091.1

19. 4-hydroxyphenylacetate transport via diffusion (extracellular to periplasm) (HPAtex)
   4-Hydroxyphenylacetate [extracellular space] ⇌ 4-Hydroxyphenylacetate [periplasm]
   Genes: YP_004995302.1

20. Isobutyrate transport via diffusion (extracellular to periplasm) (IBTtex)
   Isobutyrate [extracellular space] ⇌ Isobutyrate [periplasm]
   Genes: YP_004994918.1 or YP_004996298.1

21. Inosine transport via diffusion (extracellular to periplasm) (INStex)
   Inosine [extracellular space] ⇌ Inosine [periplasm]
   Genes: YP_004997091.1

22. KDO(2)-lipid IV A transport via vector (periplasm to extracellular) (K2L4Atex)
   KDO(2)-lipid IV(A) [periplasm] → KDO(2)-lipid IV(A) [extracellular space]

23. MaltoseMaltotriose transport via diffusion (extracellular to periplasm) irreversible (MALTtexi)
   Maltose [extracellular space] → Maltose [periplasm]
   Genes: YP_004996562.1

24. Minocycline transport via TolC system (MINCYCtpp)
   H+ [periplasm] + Minocycline [periplasm] → H+ [cytosol] + Minocycline [extracellular space]
   Genes: (YP_004995502.1 and YP_004996349.1 and YP_004996452.1) or (YP_004995530.1 and YP_004996349.1 and YP_004997435.1) or (YP_004996349.1 and YP_004996452.1 and YP_004997435.1)

25. Oxalate:Formate antiporter (extracellular to periplasm) (OXFOtex)
   Oxalate [extracellular space] ⇌ Oxalate [periplasm]
   Genes: YP_004994918.1 or YP_004996298.1

26. Propanol transport via diffusion (extracellular to periplasm) (PPOHtex)
   1-Propanol [extracellular space] ⇌ 1-Propanol [periplasm]
   Genes: YP_004994918.1 or YP_004996298.1

27. P Xylt1 (P_Xylt1)
   P-methyltoluene [extracellular space] ⇌ P-methyltoluene [periplasm]

28. Salmochelin S4 Fe III transport via ton system extracellular (SALCHS4FEtonex)
   H+ [periplasm] + Salmochelin-S4-Fe-III [extracellular space] → H+ [cytosol] + Salmochelin-S4-Fe-III [periplasm]
   Genes: (YP_004994529.1 and YP_004995242.1 and YP_004995444.1 and YP_004995446.1) or (YP_004994529.1 and YP_004995242.1 and YP_004995444.1 and YP_004995456.1) or (YP_004995242.1 and YP_004995283.1 and YP_004995444.1 and YP_004995456.1) or (YP_004995242.1 and YP_004995432.1 and YP_004995444.1 and YP_004995446.1) or (YP_004995242.1 and YP_004995432.1 and YP_004995444.1 and YP_004995456.1) or (YP_004995242.1 and YP_004995432.1 and YP_004995446.1 and YP_004995454.1) or (YP_004995242.1 and YP_004995444.1 and YP_004995446.1 and YP_004996114.1) or (YP_004995242.1 and YP_004995444.1 and YP_004995456.1 and YP_004996114.1) or (YP_004995242.1 and YP_004995446.1 and YP_004995454.1 and YP_004996114.1)

29. T4HCINNM transport via diffusion  extracellular to periplasm (T4HCINNMtex)
   Trans 4 Hydroxycinnamate [extracellular space] ⇌ Trans 4 Hydroxycinnamate [periplasm]

30. Toluene  outer membrane porin transport (TOLtex)
   Toluene [extracellular space] ⇌ Toluene [periplasm]
   Genes: YP_004994918.1 or YP_004996298.1 or YP_004997810.1

31. Tetracycline transport via TolC system (TTRCYCtpp)
   H+ [periplasm] + Tetracycline [periplasm] → H+ [cytosol] + Tetracycline [extracellular space]
   Genes: (YP_004995502.1 and YP_004996349.1 and YP_004996452.1) or (YP_004995530.1 and YP_004996349.1 and YP_004997435.1) or (YP_004996349.1 and YP_004996452.1 and YP_004997435.1)

32. Uridine transport via diffusion (extracellular to periplasm) (URItex)
   Uridine [extracellular space] ⇌ Uridine [periplasm]
   Genes: YP_004997091.1

33. Vanillin transport via diffusion  extracellular to periplasm (VANLNtex)
   Vanillin [extracellular space] ⇌ Vanillin [periplasm]

34. Vanillate transport via diffusion  extracellular to periplasm (VANLTtex)
   Vanillate [extracellular space] ⇌ Vanillate [periplasm]

35. Novobiocin transport via diffusion (extracellular to periplasm) (NOVBCNtex)
   Novobiocin [extracellular space] ⇌ Novobiocin [periplasm]
   Genes: none (spontaneous)

36. Novobiocin transport via TolC system (NOVBCNtpp)
   H+ [periplasm] + Novobiocin [periplasm] → H+ [cytosol] + Novobiocin [extracellular space]
   Genes: (YP_004995502.1 and YP_004996349.1 and YP_004996452.1) or (YP_004995530.1 and YP_004996349.1 and YP_004997435.1) or (YP_004996349.1 and YP_004996452.1 and YP_004997435.1)

37. Rifampin transport via diffusion (extracellular to periplasm) (RFAMPtex)
   Rifampin [extracellular space] ⇌ Rifampin [periplasm]
   Genes: none (spontaneous)

38. Rifampin transport via TolC system (RFAMPtpp)
   H+ [periplasm] + Rifampin [periplasm] → H+ [cytosol] + Rifampin [extracellular space]
   Genes: (YP_004995502.1 and YP_004996349.1 and YP_004996452.1) or (YP_004995530.1 and YP_004996349.1 and YP_004997435.1) or (YP_004996349.1 and YP_004996452.1 and YP_004997435.1)

Genes: YP_004996562.1, YP_004995131.1, YP_004994918.1, YP_004996298.1, YP_004997091.1, YP_004994655.1, YP_004997751.1, YP_004995502.1, YP_004996349.1, YP_004996452.1, YP_004995530.1, YP_004997435.1, YP_004995302.1, YP_004994529.1, YP_004995242.1, YP_004995444.1, YP_004995446.1, YP_004995456.1, YP_004995283.1, YP_004995432.1, YP_004995454.1, YP_004996114.1, YP_004997810.1